A KEGG organism pathway
Organism: Psychromonas sp. GE-S-Ul-11 (Prokaryotes > Bacteria > other Gammaproteobacteria > Psychromonas)
Derived from the reference map by orthology, which does not show that the pathway is active here.
Only part of this genome's gene assignments is listed here.

## Reactions
Acetaldehyde => Acetyl-CoA. Acetaldehyde + CoA + NAD+ <=> Acetyl-CoA + NADH + H+ (R00228, EC 1.2.1.10). Catalysed by acetaldehyde dehydrogenase / alcohol dehydrogenase: adhE (ACJ3XG_11050).
1-Hydroxymethylnaphthalene => 1-Naphthaldehyde. 1-Hydroxymethylnaphthalene + NAD+ <=> 1-Naphthaldehyde + NADH + H+ (R06917, EC 1.1.1.1). Catalysed by acetaldehyde dehydrogenase / alcohol dehydrogenase: adhE.
(2-Naphthyl)methanol => 2-Naphthaldehyde. (2-Naphthyl)methanol + NAD+ <=> 2-Naphthaldehyde + NADH + H+ (R06927, EC 1.1.1.1). Catalysed by acetaldehyde dehydrogenase / alcohol dehydrogenase: adhE.

This pathway is Degradation of aromatic compounds - Psychromonas sp. GE-S-Ul-11.
KEGG pathway psys01220
Class: Pathway map
